One subsystem of Brevundimonas-naejangsanensis (paromita98/RECONSTRUCTION-OF-GENOME-SCALE-METABOLIC-MODEL), a genome-scale metabolic model of Brevundimonas naejangsanensis: 47 reactions.

1. Butanoate:CoA ligase (AMP-forming), EC 6.2.1.3
   ATP + CoA + Butyrate -> PPi + H+ + AMP + Butyryl-CoA  (cytosol)

2. FACOAL140(ISO), EC 6.2.1.3
   ATP + CoA + fa1 -> PPi + AMP + fa1coa  (cytosol)

3. FACOAL150(anteiso), EC 6.2.1.3
   ATP + CoA + fa4 -> PPi + AMP + fa4coa  (cytosol)

4. FACOAL150(ISO), EC 6.2.1.3
   ATP + CoA + fa3 -> PPi + AMP + fa3coa  (cytosol)

5. FACOAL160(ISO), EC 6.2.1.3
   ATP + CoA + fa6 -> PPi + AMP + fa6coa  (cytosol)

6. FACOAL170(anteiso), EC 6.2.1.3
   ATP + CoA + fa12 -> PPi + AMP + fa12coa  (cytosol)

7. FACOAL170(ISO), EC 6.2.1.3
   ATP + CoA + fa11 -> PPi + AMP + fa11coa  (cytosol)

8. fatty-acid-CoA ligase (decanoate transport via vectoral Co-A coupling), EC 6.2.1.3
   ATP [cytosol] + CoA [cytosol] + H+ [extracellular space] + Decanoate [extracellular space] -> PPi [cytosol] + 2 H+ [cytosol] + AMP [cytosol] + Decanoyl-CoA [cytosol]

9. decanoyl-CoA hydrolase, EC 3.1.2.2
   H2O + Decanoyl-CoA -> H+ + CoA + Decanoate  (cytosol)

10. fatty-acid--CoA ligase (decanoate), peroxisomal, EC 6.2.1.3
   ATP + CoA + Decanoate -> PPi + H+ + AMP + Decanoyl-CoA  (cytosol)

11. fatty-acid-CoA ligase (dodecanoate transport via vectoral Co-A coupling), EC 6.2.1.3
   ATP [cytosol] + CoA [cytosol] + H+ [extracellular space] + ddca [extracellular space] -> PPi [cytosol] + 2 H+ [cytosol] + AMP [cytosol] + Lauroyl-CoA [cytosol]

12. lauroyl-CoA hydrolase, EC 3.1.2.2
   H2O + Lauroyl-CoA -> H+ + CoA + ddca  (cytosol)

13. acyl-coenzyme A ligase, EC 6.2.1.3
   ATP + CoA + ddca -> PPi + H+ + AMP + Lauroyl-CoA  (cytosol)

14. fatty-acid-CoA ligase (tetradecanoate transport via vectoral Co-A coupling), EC 6.2.1.3
   ATP [cytosol] + CoA [cytosol] + H+ [extracellular space] + Myristic acid [extracellular space] -> PPi [cytosol] + 2 H+ [cytosol] + AMP [cytosol] + Myristoyl-CoA [cytosol]

15. myristoyl-CoA hydrolase, EC 3.1.2.2
   H2O + Myristoyl-CoA -> H+ + CoA + Myristic acid  (cytosol)

16. acyl-coenzyme A ligase, EC 6.2.1.3
   ATP + CoA + Myristic acid -> PPi + H+ + AMP + Myristoyl-CoA  (cytosol)

17. fatty-acid-CoA ligase (tetradecenoate transport via vectoral Co-A coupling), EC 6.2.1.3
   ATP [cytosol] + CoA [cytosol] + H+ [extracellular space] + tetradecenoate [extracellular space] -> PPi [cytosol] + H+ [cytosol] + AMP [cytosol] + Tetradecenoyl-CoA [cytosol]

18. fatty-acid-CoA ligase (hexadecanoate transport via vectoral Co-A coupling), EC 6.2.1.3
   ATP [cytosol] + CoA [cytosol] + H+ [extracellular space] + Palmitate [extracellular space] -> PPi [cytosol] + 2 H+ [cytosol] + AMP [cytosol] + Palmitoyl-CoA [cytosol]

19. Palmitoyl-CoA hydrolase, EC 3.1.2.2
   H2O + Palmitoyl-CoA -> H+ + CoA + Palmitate  (cytosol)

20. Palmitate:CoA ligase (AMP-forming), EC 6.2.1.3
   ATP + CoA + Palmitate -> PPi + H+ + AMP + Palmitoyl-CoA  (cytosol)

21. fatty-acid-CoA ligase (hexadecenoate transport via vectoral Co-A coupling), EC 6.2.1.3
   ATP [cytosol] + CoA [cytosol] + H+ [extracellular space] + hexadecenoate [extracellular space] -> PPi [cytosol] + H+ [cytosol] + AMP [cytosol] + Hexadecenoyl-CoA [cytosol]

22. fatty-acid-CoA ligase (octadecanoate transport via vectoral Co-A coupling), EC 6.2.1.3
   ATP [cytosol] + CoA [cytosol] + H+ [extracellular space] + ocdca [extracellular space] -> PPi [cytosol] + 2 H+ [cytosol] + AMP [cytosol] + strcoa [cytosol]

23. Stearoyl-CoA hydrolase, EC 3.1.2.2
   H2O + strcoa -> H+ + CoA + ocdca  (cytosol)

24. acyl-coenzyme A ligase, EC 6.2.1.3
   ATP + CoA + ocdca -> PPi + H+ + AMP + strcoa  (cytosol)

25. fatty-acid-CoA ligase (octadecenoate transport via vectoral Co-A coupling), EC 6.2.1.3
   ATP [cytosol] + CoA [cytosol] + H+ [extracellular space] + octadecenoate [extracellular space] -> PPi [cytosol] + H+ [cytosol] + AMP [cytosol] + Octadecenoyl-CoA [cytosol]

26. fatty-acid-CoA ligase (hexanoate transport via vectoral Co-A coupling), EC 6.2.1.3
   ATP [cytosol] + CoA [cytosol] + H+ [extracellular space] + Hexanoate [extracellular space] -> PPi [cytosol] + 2 H+ [cytosol] + AMP [cytosol] + Hexanoyl-CoA [cytosol]

27. fatty-acid-CoA ligase (octanoate transport via vectoral Co-A coupling), EC 6.2.1.3
   ATP [cytosol] + CoA [cytosol] + H+ [extracellular space] + octanoate [extracellular space] -> PPi [cytosol] + 2 H+ [cytosol] + AMP [cytosol] + Octanoyl-CoA [cytosol]

28. octanoyl-CoA ligase, EC 6.2.1.3
   ATP + CoA + octanoate -> PPi + H+ + AMP + Octanoyl-CoA  (cytosol)

29. fatty-acid--CoA ligase (octadecynoate), EC 6.2.1.3
   ATP + CoA + octadecynoate -> PPi + AMP + Octadecynoyl-CoA  (cytosol)

30. fatty-acid--CoA ligase (Iso-C16:1), EC 6.2.1.3
   ATP + CoA + Fatty acid (Iso-C16:1) <-> PPi + H+ + AMP + Iso-C16:1 CoA  (cytosol)

31. fatty-acid--CoA ligase (anteiso-C17:1), EC 6.2.1.3
   ATP + CoA + Fatty acid (Anteiso-C17:1) <-> PPi + H+ + AMP + Anteiso-C17:1 CoA  (cytosol)

32. fatty-acid--CoA ligase (Iso-C17:1), EC 6.2.1.3
   ATP + CoA + Fatty acid (Iso-C17:1) <-> PPi + H+ + AMP + Iso-C17:1 CoA  (cytosol)

33. fatty-acid--CoA ligase (Iso-C14:0), EC 6.2.1.3
   ATP + CoA + fa1 -> PPi + AMP + Iso-C14:0 CoA  (cytosol)

34. fatty-acid--CoA ligase (anteiso-C15:0), EC 6.2.1.3
   ATP + CoA + fa4 -> PPi + AMP + Anteiso-C15:0 CoA  (cytosol)

35. fatty-acid--CoA ligase (Iso-C15:0), EC 6.2.1.3
   ATP + CoA + fa3 -> PPi + AMP + Iso-C15:0 CoA  (cytosol)

36. fatty-acid--CoA ligase (Iso-C16:0), EC 6.2.1.3
   ATP + CoA + fa6 -> PPi + AMP + Iso-C16:0 CoA  (cytosol)

37. fatty-acid--CoA ligase (Iso-C17:0), EC 6.2.1.3
   ATP + CoA + fa11 -> PPi + AMP + Iso-C17:0 CoA  (cytosol)

38. Icosanoyl-CoA hydrolase, EC 3.1.2.2
   H2O + Icosanoyl-CoA -> 2 H+ + CoA + Arachidic acid  (cytosol)

39. Oleoyl-CoA hydrolase, EC 3.1.2.2
   H2O + Oleoyl-CoA -> H+ + CoA + Oleate  (cytosol)

40. acyl coa transferase (c18:1(c9)), EC 6.2.1.3
   ATP + CoA + Oleate -> PPi + H+ + AMP + cis-octadec-9-enoyl-coa  (cytosol)

41. Linoleoyl-CoA hydrolase, EC 3.1.2.2
   H2O + Linoleoyl-CoA -> 2 H+ + CoA + Linoleate  (cytosol)

42. rxn11713, EC 3.1.2.2
   H2O + alpha-Linolenoyl-CoA -> 2 H+ + CoA + Linolenate  (cytosol)

43. rxn11714, EC 3.1.2.2
   H2O + (5Z,8Z,11Z,14Z,17Z)-Icosapentaenoyl-CoA -> 2 H+ + CoA + Eicosapentaenoic acid  (cytosol)

44. rxn11715, EC 3.1.2.2
   H2O + (4Z,7Z,10Z,13Z,16Z,19Z)-Docosahexaenoyl-CoA -> 2 H+ + CoA + Docosahexaenoic acid  (cytosol)

45. rxn11716, EC 3.1.2.2
   H2O + gamma-Linolenoyl-CoA -> 2 H+ + CoA + Gamolenic acid  (cytosol)

46. rxn11717, EC 3.1.2.2
   H2O + 8,11,14-Icosatrienoyl-CoA -> 2 H+ + CoA + 8,11,14-Icosatrienoate  (cytosol)

47. rxn11718, EC 3.1.2.2
   H2O + Arachidonyl-CoA -> 2 H+ + CoA + Arachidonate  (cytosol)

Subsystem: stearate biosynthesis I (animals and fungi)